Glyoxylate Metabolism in an organism or community that the file does not name
Subsystem of iJR904_aer_gmm_omni (jarlemag/Metabolic-network-analysis), a genome-scale metabolic model of an organism or community that the file does not name. It holds 4 reactions.
The model file names no subsystems; reactions are grouped by the subsystem or pathway that their identifiers have in BiGG, VMH, KEGG or MetaCyc, so a group may be only a fragment of its pathway.

reaction | equation | compartment | EC | gene rule | PMID
GLXCL: Glyoxalate carboligase | 2 Glyoxylate + H+ => 2-Hydroxy-3-oxopropanoate + CO2 | cytosol | 4.1.1.47 | - | -
GLYCK: Glycerate kinase | ATP C10H12N5O13P3 + (R)-Glycerate => 3-Phospho-D-glycerate + ADP C10H12N5O10P2 + H+ | cytosol | 2.7.1.31 | - | -
GLYCLTDx: Glycolate dehydrogenase (NAD) | Glyoxylate + H+ + NADH => Glycolate C2H3O3 + NAD+ | cytosol | 1.1.1.26, 1.1.1.29, 1.1.1.79 | - | -
GLYCLTDy: Glycolate dehydrogenase (NADP) | Glyoxylate + H+ + NADPH => Glycolate C2H3O3 + NADP+ | cytosol | 1.1.1.79 | - | -